Phycisphaera-mikurensis (paromita98/RECONSTRUCTION-OF-GENOME-SCALE-METABOLIC-MODEL): molybdenum cofactor biosynthesis
Organism: Phycisphaera mikurensis
3 reactions and 3 genes.

- H2O + ATP → H+ + ADP + Phosphate in the cytosol. ATP phosphohydrolase (protein-secreting) (EC 7.1.2.2, 3.6.3.14), encoded by NC_017080_1_216319_217866 or NC_017080_1_2299585_2300325.
- H2O [cytosol] + ATP [cytosol] + Mn2+ [extracellular space] → H+ [cytosol] + ADP [cytosol] + Phosphate [cytosol] + Mn2+ [cytosol]. ABC-type manganese permease complex (EC 3.6.3.35, 3.A.1.15.-, 7.2.2.c), encoded by NC_017080_1_3666541_3667359.
- H2O [cytosol] + ATP [cytosol] + Molybdate [extracellular space] → H+ [cytosol] + ADP [cytosol] + Phosphate [cytosol] + Molybdate [cytosol]. ATP phosphohydrolase (molybdate-importing) (EC 3.6.3.29, 3.A.1.8.-), no gene assigned.